A KEGG organism pathway
Organism: Enterobacter sp. SGAir0187 (Prokaryotes > Bacteria > Enterobacteria > Enterobacter) (part 6 of 10)
Genes are placed on KEGG's reference pathway by orthology. The organism may not use every step.

Reaction sequence 88 (genes listed for only part of it):
Step 8: D-Erythrose 4-phosphate + Glycerone phosphate <=> Sedoheptulose 1,7-bisphosphate. Sedoheptulose 1,7-bisphosphate <=> Glycerone phosphate + D-Erythrose 4-phosphate (R01829, EC 4.1.2.13). Catalysed by fructose-bisphosphate aldolase, class II: CWR52_10790, CWR52_16590; fructose-bisphosphate aldolase, class I: CWR52_20255.
Step 9: From the product of step 7: D-Erythrose 4-phosphate + D-Fructose 6-phosphate <=> Sedoheptulose 7-phosphate + D-Glyceraldehyde 3-phosphate. Reaction R08575 (tal), as in step 7 of reaction sequence 6.
Step 10: From the product of step 8: Sedoheptulose 1,7-bisphosphate <=> Sedoheptulose 7-phosphate. Reaction R01845. No gene is listed for this step.
Step 11: Sedoheptulose 7-phosphate + D-Glyceraldehyde 3-phosphate <=> D-Ribose 5-phosphate + D-Xylulose 5-phosphate. Reaction R01641 (tkt, CWR52_17770, CWR52_17775, CWR52_19490, CWR52_19495), as in step 6 of reaction sequence 6.
Step 12: D-Ribose 5-phosphate <=> D-Ribulose 5-phosphate. Reaction R01056 (CWR52_16615), as in step 5 of reaction sequence 6.
Step 13: From the product of step 11: D-Xylulose 5-phosphate <=> D-Ribulose 5-phosphate. Reaction R01529 (CWR52_14250), as in step 4 of reaction sequence 6.
Step 14: D-Ribulose 5-phosphate <=> D-Ribulose 1,5-bisphosphate. ATP + D-Ribulose 5-phosphate <=> ADP + D-Ribulose 1,5-bisphosphate (R01523, EC 2.7.1.19). Catalysed by phosphoribulokinase: CWR52_14330.

Reaction sequence 89 (genes listed for only part of it):
Step 1: Oxaloacetate + Propanoyl-CoA <=> 2-Methylcitrate. Reaction R00931. No gene is listed for this step.
Step 2: 2-Methylcitrate <=> 2-Methyl-trans-aconitate. Reaction R11263. No gene is listed for this step.
Step 3: 2-Methyl-trans-aconitate <=> (Z)-But-2-ene-1,2,3-tricarboxylate. Reaction R11264. No gene is listed for this step.
Step 4: (Z)-But-2-ene-1,2,3-tricarboxylate <=> (2S,3R)-3-Hydroxybutane-1,2,3-tricarboxylate. (2S,3R)-3-Hydroxybutane-1,2,3-tricarboxylate <=> (Z)-But-2-ene-1,2,3-tricarboxylate + H2O (R04425, EC 4.2.1.99). Catalysed by aconitate hydratase 2 / 2-methylisocitrate dehydratase: acnB; aconitate hydratase A / 2-methylisocitrate dehydratase: acnA.
Step 5: (2S,3R)-3-Hydroxybutane-1,2,3-tricarboxylate <=> Succinate. (2S,3R)-3-Hydroxybutane-1,2,3-tricarboxylate <=> Pyruvate + Succinate (R00409, EC 4.1.3.30). Catalysed by isocitrate/methylisocitrate lyase: aceA.
Step 6: Succinate <=> Fumarate. Reaction R02164 (CWR52_05860, CWR52_05855, CWR52_05870, CWR52_05865, CWR52_10495, CWR52_10500, frdC, frdD), as in step 8 of reaction sequence 4.
Step 7: Fumarate <=> (S)-Malate. Reaction R01082 (fumD, CWR52_02355, CWR52_20835, fumC), as in step 9 of reaction sequence 4.
Step 8: (S)-Malate <=> Oxaloacetate. Reaction R00342 (CWR52_14935), as in step 10 of reaction sequence 4. Alternatively: Reaction R00361 (mqo), as in step 10 of reaction sequence 4.

Reaction sequence 90 (genes listed for only part of it):
Step 1: Xanthine <=> Urate. Reaction R02103 or R02107. No gene is listed for this step.
Step 2: Urate <=> 5-Hydroxyisourate. Urate + NADH + H+ + Oxygen <=> 5-Hydroxyisourate + NAD+ + H2O (R09514, EC 1.14.13.113). Catalysed by FAD-dependent urate hydroxylase: hpxO (CWR52_04300).
Step 3: 5-Hydroxyisourate <=> 5-Hydroxy-2-oxo-4-ureido-2,5-dihydro-1H-imidazole-5-carboxylate. 5-Hydroxyisourate + H2O <=> 5-Hydroxy-2-oxo-4-ureido-2,5-dihydro-1H-imidazole-5-carboxylate (R06601, EC 3.5.2.17). Catalysed by 5-hydroxyisourate hydrolase: uraH (CWR52_04290), uraH (CWR52_12200).
Step 4: 5-Hydroxy-2-oxo-4-ureido-2,5-dihydro-1H-imidazole-5-carboxylate <=> (S)-Allantoin. 5-Hydroxy-2-oxo-4-ureido-2,5-dihydro-1H-imidazole-5-carboxylate <=> (S)-Allantoin + CO2 (R06604, EC 4.1.1.97). Catalysed by 2-oxo-4-hydroxy-4-carboxy-5-ureidoimidazoline decarboxylase: uraD (CWR52_04295).
Step 5: (S)-Allantoin <=> Allantoate. (S)-Allantoin + H2O <=> Allantoate (R02425, EC 3.5.2.5). Catalysed by allantoinase: puuE (CWR52_04265).
Step 6: Allantoate <=> Urea. Reaction R02422. No gene is listed for this step.

Reaction sequence 91 (genes listed for only part of it):
Step 1: L-Methionine <=> S-Adenosyl-L-methionine. Reaction R00177 (metK), as in step 1 of reaction sequence 8.
Step 2: S-Adenosyl-L-methionine <=> S-Adenosyl-L-homocysteine. Reaction R10404. No gene is listed for this step.
Step 3: S-Adenosyl-L-homocysteine <=> S-Ribosyl-L-homocysteine. S-Adenosyl-L-homocysteine + H2O <=> S-Ribosyl-L-homocysteine + Adenine (R00194, EC 3.2.2.9). Catalysed by adenosylhomocysteine nucleosidase: mtnN.
Step 4: S-Ribosyl-L-homocysteine <=> L-Homocysteine. S-Ribosyl-L-homocysteine <=> (S)-4,5-Dihydroxypentane-2,3-dione + L-Homocysteine (R01291, EC 4.4.1.21). Catalysed by S-ribosylhomocysteine lyase: CWR52_17610.
Step 5: L-Homocysteine <=> L-Cystathionine. Reaction R10305. No gene is listed for this step.
Step 6: L-Cystathionine <=> L-Cysteine. Reaction R01001 (CWR52_02685), as in step 2 of reaction sequence 80.

Reaction sequence 92 (genes listed for only part of it):
Step 1: L-Lysine <=> Cadaverine. L-Lysine <=> Cadaverine + CO2 (R00462, EC 4.1.1.18). Catalysed by lysine decarboxylase: CWR52_08040.
Step 2: Cadaverine <=> 5-Aminopentanal. Cadaverine + 2-Oxoglutarate <=> 5-Aminopentanal + L-Glutamate (R12214, EC 2.6.1.82). Catalysed by putrescine aminotransferase: ygjG (CWR52_15710).
Step 3: 5-Aminopentanal <=> 5-Aminopentanoate. 5-Aminopentanal + NAD+ + H2O <=> 5-Aminopentanoate + NADH + H+ (R12215, EC 1.2.1.19). Catalysed by aminobutyraldehyde dehydrogenase: patD (CWR52_00270).
Step 4: 5-Aminopentanoate <=> 5-Oxopentanoate. Reaction R02274. No gene is listed for this step.
Step 5: 5-Oxopentanoate <=> Glutarate. 5-Oxopentanoate + NAD+ + H2O <=> Glutarate + NADH + H+ (R02401, EC 1.2.1.20). Catalysed by succinate-semialdehyde dehydrogenase / glutarate-semialdehyde dehydrogenase: CWR52_09290, CWR52_14910.
Step 6: Glutarate + 2-Oxoglutarate <=> (S)-2-Hydroxyglutarate + Succinate. Reaction R12216. No gene is listed for this step.
Step 7: (S)-2-Hydroxyglutarate <=> 2-Oxoglutarate. Reaction R12217. No gene is listed for this step.

Reaction sequence 93 (genes listed for only part of it):
Step 1: AMP <=> IMP. Reaction R00181. No gene is listed for this step.
Step 2: IMP <=> Inosine. IMP + H2O <=> Inosine + Orthophosphate (R01126, EC 3.1.3.5, 3.1.3.-). Catalysed by 5'-nucleotidase: CWR52_06035; 5'/3'-nucleotidase: surE (CWR52_17260); 5'-nucleotidase / UDP-sugar diphosphatase: CWR52_06960; GMP/IMP 5'-nucleotidase: CWR52_14175.
Step 3: From the substrate of step 1: AMP <=> Adenosine. AMP + H2O <=> Adenosine + Orthophosphate (R00183, EC 3.1.3.5). Catalysed by 5'-nucleotidase: CWR52_06035; 5'/3'-nucleotidase: surE; 5'-nucleotidase / UDP-sugar diphosphatase: CWR52_06960.
Step 4: Adenosine <=> Inosine. Adenosine + H2O <=> Inosine + Ammonia (R01560, EC 3.5.4.4). Catalysed by adenosine deaminase: CWR52_02385; purine-nucleoside/S-methyl-5'-thioadenosine phosphorylase / adenosine deaminase: pgeF.
Step 5: Inosine <=> Hypoxanthine. Inosine + Orthophosphate <=> Hypoxanthine + alpha-D-Ribose 1-phosphate (R01863, EC 2.4.2.1). Catalysed by purine-nucleoside phosphorylase: xapA (CWR52_19000); purine-nucleoside phosphorylase: deoD (CWR52_09020); purine-nucleoside/S-methyl-5'-thioadenosine phosphorylase / adenosine deaminase: pgeF; purine/pyrimidine-nucleoside phosphorylase: CWR52_07485.
Step 6: Hypoxanthine <=> Xanthine. Reaction R01768 or R01769. No gene is listed for this step.
Step 7: Xanthine <=> Urate. Reaction R02103 or R02107. No gene is listed for this step.

Reaction sequence 94 (genes listed for only part of it):
Step 1: L-Glutamate <=> 4-Aminobutanoate. Reaction R00261. No gene is listed for this step.
Step 2: 4-Aminobutanoate <=> Succinate semialdehyde. 4-Aminobutanoate + 2-Oxoglutarate <=> Succinate semialdehyde + L-Glutamate (R01648, EC 2.6.1.19). Catalysed by 4-aminobutyrate aminotransferase: CWR52_11165.
Step 3: Succinate semialdehyde <=> Succinate. Succinate semialdehyde + NAD+ + H2O <=> Succinate + NADH + H+ (R00713, EC 1.2.1.16, 1.2.1.24). Catalysed by succinate-semialdehyde dehydrogenase / glutarate-semialdehyde dehydrogenase: CWR52_09290, CWR52_14910; succinate-semialdehyde dehydrogenase: CWR52_01100. Alternatively: Succinate semialdehyde + NADP+ + H2O <=> Succinate + NADPH + H+ (R00714, EC 1.2.1.16, 1.2.1.79). Catalysed by succinate-semialdehyde dehydrogenase / glutarate-semialdehyde dehydrogenase: CWR52_09290, CWR52_14910; succinate-semialdehyde dehydrogenase: CWR52_01100.

Reaction sequence 95 (genes listed for only part of it):
Step 1: Tetrahydrofolate <=> 5,10-Methylenetetrahydrofolate. 5,10-Methylenetetrahydrofolate + Glycine + H2O <=> Tetrahydrofolate + L-Serine (R00945, EC 2.1.2.1). Catalysed by glycine hydroxymethyltransferase: CWR52_18315.
Step 2: 5,10-Methylenetetrahydrofolate <=> 5,10-Methenyltetrahydrofolate. 5,10-Methylenetetrahydrofolate + NADP+ <=> 5,10-Methenyltetrahydrofolate + NADPH (R01220, EC 1.5.1.5). Catalysed by methylenetetrahydrofolate dehydrogenase (NADP+) / methenyltetrahydrofolate cyclohydrolase: folD (CWR52_06825).
Step 3: 5,10-Methenyltetrahydrofolate <=> 10-Formyltetrahydrofolate. 5,10-Methenyltetrahydrofolate + H2O <=> 10-Formyltetrahydrofolate + H+ (R01655, EC 3.5.4.9). Catalysed by methylenetetrahydrofolate dehydrogenase (NADP+) / methenyltetrahydrofolate cyclohydrolase: folD.
Step 4: 10-Formyltetrahydrofolate <=> Tetrahydrofolate. Reaction R00943. No gene is listed for this step.

Reaction sequence 96 (genes listed for only part of it):
Step 1: Pyruvate <=> (R)-2-Methylmalate. Reaction R07399. No gene is listed for this step.
Step 2: (R)-2-Methylmalate <=> 2-Methylmaleate. (R)-2-Methylmalate <=> 2-Methylmaleate + H2O (R03896, EC 4.2.1.35). Catalysed by 3-isopropylmalate/(R)-2-methylmalate dehydratase large subunit: leuC; 3-isopropylmalate/(R)-2-methylmalate dehydratase small subunit: leuD.
Step 3: 2-Methylmaleate <=> D-erythro-3-Methylmalate. 2-Methylmaleate + H2O <=> D-erythro-3-Methylmalate (R03898, EC 4.2.1.35). Catalysed by 3-isopropylmalate/(R)-2-methylmalate dehydratase large subunit: leuC; 3-isopropylmalate/(R)-2-methylmalate dehydratase small subunit: leuD.
Step 4: D-erythro-3-Methylmalate <=> 2-Oxobutanoate. 2-Oxobutanoate + CO2 + NADH + H+ <=> D-erythro-3-Methylmalate + NAD+ (R00994, EC 1.1.1.85). Catalysed by 3-isopropylmalate dehydrogenase: leuB.

Reaction sequence 97 (genes listed for only part of it):
Step 1: GMP <=> Guanosine. GMP + H2O <=> Guanosine + Orthophosphate (R01227, EC 3.1.3.5, 3.1.3.-). Catalysed by 5'-nucleotidase: CWR52_06035; 5'/3'-nucleotidase: surE; 5'-nucleotidase / UDP-sugar diphosphatase: CWR52_06960; GMP/IMP 5'-nucleotidase: CWR52_14175.
Step 2: Guanosine <=> Guanine. Guanosine + Orthophosphate <=> Guanine + alpha-D-Ribose 1-phosphate (R02147, EC 2.4.2.1). Catalysed by purine-nucleoside phosphorylase: xapA; purine-nucleoside phosphorylase: deoD; purine-nucleoside/S-methyl-5'-thioadenosine phosphorylase / adenosine deaminase: pgeF; purine/pyrimidine-nucleoside phosphorylase: CWR52_07485.
Step 3: Guanine <=> Xanthine. Guanine + H2O <=> Xanthine + Ammonia (R01676, EC 3.5.4.3). Catalysed by guanine deaminase: guaD (CWR52_04285).
Step 4: Xanthine <=> Urate. Reaction R02103 or R02107. No gene is listed for this step.

Reaction sequence 98 (genes listed for only part of it):
Step 1: Sedoheptulose 7-phosphate <=> D-glycero-alpha-D-manno-Heptose 7-phosphate (R09769, EC 5.3.1.28). Catalysed by D-sedoheptulose 7-phosphate isomerase: CWR52_07835.
Step 2: D-glycero-alpha-D-manno-Heptose 7-phosphate <=> D-glycero-alpha-D-manno-Heptose 1,7-bisphosphate. Reaction R09770. No gene is listed for this step.
Step 3: D-glycero-alpha-D-manno-Heptose 1,7-bisphosphate <=> D-glycero-alpha-D-manno-Heptose 1-phosphate. D-glycero-alpha-D-manno-Heptose 1,7-bisphosphate + H2O <=> D-glycero-alpha-D-manno-Heptose 1-phosphate + Orthophosphate (R09771, EC 3.1.3.83). Catalysed by D-glycero-D-manno-heptose 1,7-bisphosphate phosphatase: CWR52_07970.
Step 4: D-glycero-alpha-D-manno-Heptose 1-phosphate <=> GDP-D-glycero-alpha-D-manno-heptose. Reaction R09772. No gene is listed for this step.

Further reactions:
3-Hydroxypropionyl-CoA <=> Propenoyl-CoA. 3-Hydroxypropionyl-CoA <=> Propenoyl-CoA + H2O (R03045, EC 4.2.1.17). Catalysed by enoyl-CoA hydratase: CWR52_01825; 3-hydroxyacyl-CoA dehydrogenase / enoyl-CoA hydratase / 3-hydroxybutyryl-CoA epimerase: fadJ; 3-hydroxyacyl-CoA dehydrogenase / enoyl-CoA hydratase / 3-hydroxybutyryl-CoA epimerase / enoyl-CoA isomerase: fadB.
Propenoyl-CoA <=> Propanoyl-CoA. Propanoyl-CoA + NADP+ <=> Propenoyl-CoA + NADPH + H+ (R00919, EC 1.3.1.-). Catalysed by acrylyl-CoA reductase (NADPH): CWR52_14835, CWR52_23000.
2-Hydroxymuconate <=> gamma-Oxalocrotonate (R03966, EC 5.3.2.6). Catalysed by 4-oxalocrotonate tautomerase: pptA (CWR52_00415).
Acetaldehyde <=> Acetyl-CoA. Acetaldehyde + CoA + NAD+ <=> Acetyl-CoA + NADH + H+ (R00228, EC 1.2.1.10). Catalysed by acetaldehyde dehydrogenase / alcohol dehydrogenase: CWR52_22305.
2-Hydroxy-5-methyl-cis,cis-muconate <=> 2-Oxo-5-methyl-cis-muconate (R05389, EC 5.3.2.6). Catalysed by 4-oxalocrotonate tautomerase: pptA.
3-Oxo-OPC8-CoA <=> OPC6-CoA. OPC6-CoA + Acetyl-CoA <=> CoA + 3-Oxo-OPC8-CoA (R07891, EC 2.3.1.16). Catalysed by acetyl-CoA acyltransferase: fadA, fadI.
3-Oxo-OPC6-CoA <=> OPC4-CoA. OPC4-CoA + Acetyl-CoA <=> CoA + 3-Oxo-OPC6-CoA (R07895, EC 2.3.1.16). Catalysed by acetyl-CoA acyltransferase: fadA, fadI.
3-Oxo-OPC4-CoA <=> (+)-7-Isojasmonic acid CoA. (+)-7-Isojasmonic acid CoA + Acetyl-CoA <=> CoA + 3-Oxo-OPC4-CoA (R07899, EC 2.3.1.16). Catalysed by acetyl-CoA acyltransferase: fadA, fadI.
2-Oxoglutarate <=> L-Glutamate. L-Glutamate + NADP+ + H2O <=> 2-Oxoglutarate + Ammonia + NADPH + H+ (R00248, EC 1.4.1.13, 1.4.1.4). Catalysed by glutamate dehydrogenase (NADP+): CWR52_03230; glutamate synthase (NADPH) large chain: CWR52_15025; glutamate synthase (NADPH) small chain: CWR52_15020.
trans-Anhydromevalonate 5-phosphate <=> Isopentenyl phosphate. trans-Anhydromevalonate 5-phosphate <=> Isopentenyl phosphate + CO2 (R12895, EC 4.1.1.126). Catalysed by flavin prenyltransferase: CWR52_17300, CWR52_19405.
L-Lysine <=> D-Lysine (R00460, EC 5.1.1.10). Catalysed by amino-acid racemase: CWR52_16880.
L-2-Aminoadipate <=> 2-Oxoadipate. L-2-Aminoadipate + 2-Oxoglutarate <=> 2-Oxoadipate + L-Glutamate (R01939, EC 2.6.1.39). Catalysed by 2-aminoadipate transaminase: CWR52_17795.
2-Oxoadipate <=> (R)-2-Hydroxyglutarate. 2-Oxoadipate + Oxygen <=> (R)-2-Hydroxyglutarate + CO2 (R13011, EC 1.13.11.93). Catalysed by 2-oxoadipate dioxygenase/decarboxylase: CWR52_01345.
(R)-2-Hydroxyglutarate <=> 2-Oxoglutarate (R13036, EC 1.1.-.-). Catalysed by (R)-2-hydroxyglutarate dehydrogenase: CWR52_02830.
Hydroxypyruvate <=> D-Glycerate. D-Glycerate + NAD+ <=> Hydroxypyruvate + NADH + H+ (R01388, EC 1.1.1.81). Catalysed by glyoxylate/hydroxypyruvate/2-ketogluconate reductase: ghrB (CWR52_11630); glyoxylate/hydroxypyruvate reductase: ghrA (CWR52_03970).
D-Glycerate <=> 2-Phospho-D-glycerate. D-Glycerate + ATP <=> 2-Phospho-D-glycerate + ADP (R08572, EC 2.7.1.165). Catalysed by glycerate 2-kinase: CWR52_17130.
2-Phosphoglycolate <=> Glycolate. 2-Phosphoglycolate + H2O <=> Glycolate + Orthophosphate (R01334, EC 3.1.3.18). Catalysed by phosphoglycolate phosphatase: CWR52_14255.
Glyoxylate + L-Glutamate <=> 2-Oxoglutarate + Glycine. Glycine + 2-Oxoglutarate <=> Glyoxylate + L-Glutamate (R00372, EC 2.6.1.-). Catalysed by 2-aminoadipate transaminase: CWR52_17795.
Glyoxylate <=> Glycine. L-Alanine + Glyoxylate <=> Pyruvate + Glycine (R00369, EC 2.6.1.-). Catalysed by 2-aminoadipate transaminase: CWR52_17795.
Hydroxypyruvate <=> D-Glycerate. D-Glycerate + NADP+ <=> Hydroxypyruvate + NADPH + H+ (R01392, EC 1.1.1.79, 1.1.1.81). Catalysed by glyoxylate/hydroxypyruvate/2-ketogluconate reductase: ghrB; glyoxylate/hydroxypyruvate reductase: ghrA.
Uridine <=> alpha-D-Ribose 1-phosphate. Uridine + Orthophosphate <=> Uracil + alpha-D-Ribose 1-phosphate (R01876, EC 2.4.2.2, 2.4.2.3). Catalysed by uridine phosphorylase: CWR52_13620; purine/pyrimidine-nucleoside phosphorylase: CWR52_07485.
D-Xylulose <=> D-Xylulose 5-phosphate. ATP + D-Xylulose <=> ADP + D-Xylulose 5-phosphate (R01639, EC 2.7.1.17). Catalysed by xylulokinase: CWR52_11695.
Cob(II)yrinate a,c diamide <=> Adenosyl cobyrinate a,c diamide. 2 ATP + 2 Cob(II)yrinate a,c diamide + [Reduced NADPH---hemoprotein reductase] <=> 2 Triphosphate + 2 Adenosyl cobyrinate a,c diamide + [Oxidized NADPH---hemoprotein reductase] (R12184, EC 2.5.1.17). Catalysed by cob(I)alamin adenosyltransferase: cobO (CWR52_22500).
Coproporphyrin III <=> Fe-coproporphyrin III. Fe-coproporphyrin III + 2 H+ <=> Coproporphyrin III + Fe2+ (R11329, EC 4.99.1.9). Catalysed by protoporphyrin/coproporphyrin ferrochelatase: CWR52_06980.
L-Leucine <=> 4-Methyl-2-oxopentanoate. L-Leucine + 2-Oxoglutarate <=> 4-Methyl-2-oxopentanoate + L-Glutamate (R01090, EC 2.6.1.42). Catalysed by branched-chain amino acid aminotransferase: ilvE.
Oxaloacetate <=> L-Aspartate. L-Aspartate + 2-Oxoglutarate <=> Oxaloacetate + L-Glutamate (R00355, EC 2.6.1.1). Catalysed by aspartate aminotransferase: CWR52_04640.
Pyruvate <=> L-Alanine. L-Alanine + 2-Oxoglutarate <=> Pyruvate + L-Glutamate (R00258, EC 2.6.1.2). Catalysed by alanine-synthesizing transaminase: CWR52_19535.
N-Acetyl-L-citrulline <=> L-Citrulline. N-Acetyl-L-citrulline + H2O <=> Acetate + L-Citrulline (R09107, EC 3.5.1.16). Catalysed by acetylornithine deacetylase: CWR52_13220.
Anthraniloyl-CoA <=> 2-Methylquinolin-4-ol. Anthraniloyl-CoA + 2 Malonyl-CoA <=> 2-Methylquinolin-4-ol + 3 CO2 + 3 CoA (R12049, EC 2.3.1.-). Catalysed by acyl carrier protein: CWR52_03660.
Indoleglycerol phosphate <=> Indole. Indoleglycerol phosphate <=> Indole + D-Glyceraldehyde 3-phosphate (R02340, EC 4.2.1.20). Catalysed by tryptophan synthase alpha chain: CWR52_22430; tryptophan synthase beta chain: trpB.
Acetate <=> Acetyl-CoA. ATP + Acetate + CoA <=> AMP + Diphosphate + Acetyl-CoA (R00235, EC 6.2.1.1). Catalysed by acetyl-CoA synthetase: acs (CWR52_10835).
CO2 <=> Formate. CO2 + Hydrogen <=> Formate (R12754, EC 1.17.98.5). Catalysed by formate dehydrogenase (hydrogenase) / hydrogen-dependent carbon dioxide reductase: CWR52_02775, CWR52_10810.
5,10-Methylenetetrahydrofolate <=> 5-Methyltetrahydrofolate. 5-Methyltetrahydrofolate + NAD+ <=> 5,10-Methylenetetrahydrofolate + NADH + H+ (R07168, EC 1.5.1.54). Catalysed by methylenetetrahydrofolate reductase (NADH): CWR52_13160.
Thiamin monophosphate <=> Thiamine. Thiamin monophosphate + H2O <=> Thiamine + Orthophosphate (R02135, EC 3.1.3.1, 3.1.3.100). Catalysed by alkaline phosphatase: CWR52_07525; ribosome biogenesis GTPase / thiamine phosphate phosphatase: rsgA (CWR52_10470).
2-trans,6-trans-Farnesal <=> Farnesoic acid. 2-trans,6-trans-Farnesal + NAD+ + H2O <=> Farnesoic acid + NADH + H+ (R08146, EC 1.2.1.3). Catalysed by aldehyde dehydrogenase (NAD+): CWR52_09385.
3-Ureidopropionate <=> beta-Alanine. 3-Ureidopropionate + H2O <=> beta-Alanine + CO2 + Ammonia (R00905, EC 3.5.1.6). Catalysed by beta-ureidopropionase / N-carbamoyl-L-amino-acid hydrolase: CWR52_00570.
(R)-3-Ureidoisobutyrate <=> (R)-3-Amino-2-methylpropanoate. (R)-3-Ureidoisobutyrate + H2O <=> (R)-3-Amino-2-methylpropanoate + CO2 + Ammonia (R04666, EC 3.5.1.6). Catalysed by beta-ureidopropionase / N-carbamoyl-L-amino-acid hydrolase: CWR52_00570.
L-Threonine <=> 2-Oxobutanoate. L-Threonine <=> 2-Oxobutanoate + Ammonia (R00996, EC 4.3.1.19). Catalysed by threonine dehydratase: ilvA (CWR52_13360), tdcB (CWR52_15505).
(Gal)1 (GlcNAc)2 (S)1 <=> (Gal)1 (GlcNAc)1 (S)1. G13074 + H2O <=> G01391 + N-Acetyl-D-glucosamine (R07809, EC 3.2.1.52). Catalysed by hexosaminidase: CWR52_09775.
(Gal)1 (GlcNAc)2 (S)2 <=> (Gal)1 (GlcNAc)1 (S)1. G13073 + H2O <=> G01391 + N-Acetyl-D-glucosamine 6-sulfate (R07810, EC 3.2.1.52). Catalysed by hexosaminidase: CWR52_09775.
7,8-Dihydroneopterin 3'-triphosphate <=> 6-Pyruvoyltetrahydropterin. 7,8-Dihydroneopterin 3'-triphosphate <=> 6-Pyruvoyltetrahydropterin + Triphosphate (R04286, EC 4.2.3.12). Catalysed by 6-pyruvoyltetrahydropterin/6-carboxytetrahydropterin synthase: queD.
N-Acetyl-D-mannosamine <=> N-Acetyl-D-mannosamine 6-phosphate. ATP + N-Acetyl-D-mannosamine <=> ADP + N-Acetyl-D-mannosamine 6-phosphate (R02705, EC 2.7.1.60). Catalysed by N-acylmannosamine kinase: CWR52_15010.
Ammonia <=> L-Glutamine. ATP + L-Glutamate + Ammonia <=> ADP + Orthophosphate + L-Glutamine (R00253, EC 6.3.1.2). Catalysed by glutamine synthetase: CWR52_12805.
(2R)-3-Sulfolactate <=> 3-Sulfopyruvate. (2R)-3-Sulfolactate + NAD+ <=> 3-Sulfopyruvate + NADH + H+ (R07136, EC 1.1.1.37). Catalysed by malate dehydrogenase: CWR52_14935.
L-Aspartate 4-semialdehyde <=> L-2,4-Diaminobutanoate. L-Glutamate + L-Aspartate 4-semialdehyde <=> 2-Oxoglutarate + L-2,4-Diaminobutanoate (R06977, EC 2.6.1.76). Catalysed by diaminobutyrate-2-oxoglutarate transaminase: CWR52_20195.
3-Oxopropanoate <=> Acetyl-CoA. 3-Oxopropanoate + CoA + NAD+ <=> Acetyl-CoA + CO2 + NADH + H+ (R00705, EC 1.2.1.18, 1.2.1.27). Catalysed by malonate-semialdehyde dehydrogenase (acetylating) / methylmalonate-semialdehyde dehydrogenase: mmsA (CWR52_18620).
3-Oxopropanoate <=> Acetyl-CoA. 3-Oxopropanoate + CoA + NADP+ <=> Acetyl-CoA + CO2 + NADPH + H+ (R00706, EC 1.2.1.18). Catalysed by malonate-semialdehyde dehydrogenase (acetylating) / methylmalonate-semialdehyde dehydrogenase: mmsA.
O-Phospho-L-homoserine <=> L-Threonine. O-Phospho-L-homoserine + H2O <=> L-Threonine + Orthophosphate (R01466, EC 4.2.3.1). Catalysed by threonine synthase: CWR52_08905.
Reduced FMN <=> FMN. Reduced FMN + NAD+ <=> FMN + NADH + H+ (R05705, EC 1.5.1.36, 1.5.1.41). Catalysed by flavin reductase (NADH): CWR52_09250; NAD(P)H-flavin reductase: CWR52_13680.
Acetoacetate <=> (R)-3-Hydroxybutanoate. (R)-3-Hydroxybutanoate + NAD+ <=> Acetoacetate + NADH + H+ (R01361, EC 1.1.1.30). Catalysed by 3-hydroxybutyrate dehydrogenase: CWR52_02970.
1-Dephospho-KDO2-lipid A <=> 1-PEtN-KDO2-lipid A. Phosphatidylethanolamine + 1-Dephospho-KDO2-lipid A <=> Diacylglycerol + 1-PEtN-KDO2-lipid A (R12202, EC 2.7.8.43). Catalysed by lipid A ethanolaminephosphotransferase: eptA (CWR52_02525).
L-Serine <=> Pyruvate. L-Serine <=> Pyruvate + Ammonia (R00220, EC 4.3.1.17, 4.3.1.19). Catalysed by L-serine dehydratase: CWR52_17070, CWR52_21740; threonine dehydratase: ilvA, tdcB.
3-Aminopropanal <=> beta-Alanine. 3-Aminopropanal + NAD+ + H2O <=> beta-Alanine + NADH + H+ (R00904, EC 1.2.1.3). Catalysed by aldehyde dehydrogenase (NAD+): CWR52_09385.
8-Amino-7-(carboxyamino)nonanoate <=> Dethiobiotin. 8-Amino-7-(carboxyamino)nonanoate + ATP <=> Dethiobiotin + ADP + Orthophosphate (R12934, EC 6.3.3.3). Catalysed by dethiobiotin synthetase: bioD.
Decaprenol phosphate + UDP-N-acetyl-D-glucosamine <=> GlcNAc-pyrophosphoryldecaprenol. UDP-N-acetyl-D-glucosamine + Decaprenol phosphate <=> UMP + GlcNAc-pyrophosphoryldecaprenol (R12075, EC 2.7.8.35). Catalysed by UDP-GlcNAc:undecaprenyl-phosphate/decaprenyl-phosphate GlcNAc-1-phosphate transferase: CWR52_13405.
S-Adenosyl-L-methionine <=> S-Adenosyl-L-homocysteine. S-Adenosyl-L-methionine + DNA cytosine <=> S-Adenosyl-L-homocysteine + 5-Methylcytosine in DNA (R04858, EC 2.1.1.37). Catalysed by DNA (cytosine-5)-methyltransferase 1: CWR52_20880.
1D-myo-Inositol 3-phosphate <=> myo-Inositol. 1D-myo-Inositol 3-phosphate + H2O <=> myo-Inositol + Orthophosphate (R01187, EC 3.1.3.25). Catalysed by myo-inositol-1(or 4)-monophosphatase: CWR52_18345.
Glycerone <=> Glycerone phosphate. ATP + Glycerone <=> ADP + Glycerone phosphate (R01011, EC 2.7.1.29). Catalysed by glycerone kinase: CWR52_15045.
N4-Acetylaminobutanal <=> 4-Acetamidobutanoate. N4-Acetylaminobutanal + NAD+ + H2O <=> 4-Acetamidobutanoate + NADH + H+ (R05050, EC 1.2.1.3). Catalysed by aldehyde dehydrogenase (NAD+): CWR52_09385.
Putrescine <=> gamma-L-Glutamylputrescine. ATP + L-Glutamate + Putrescine <=> ADP + Orthophosphate + gamma-L-Glutamylputrescine (R07414, EC 6.3.1.11). Catalysed by gamma-glutamylputrescine synthase: CWR52_20020.
6-Phospho-D-gluconate <=> 2-Dehydro-3-deoxy-6-phospho-D-gluconate. 6-Phospho-D-gluconate <=> 2-Dehydro-3-deoxy-6-phospho-D-gluconate + H2O (R02036, EC 4.2.1.12). Catalysed by phosphogluconate dehydratase: edd (CWR52_21535).
(S)-Malate <=> Pyruvate + CO2. (S)-Malate + NADP+ <=> Pyruvate + CO2 + NADPH + H+ (R00216, EC 1.1.1.40). Catalysed by malate dehydrogenase (oxaloacetate-decarboxylating)(NADP+): CWR52_18865.
sn-Glycerol 3-phosphate <=> 1-Acyl-sn-glycerol 3-phosphate. sn-Glycerol 3-phosphate + Acyl-CoA <=> 1-Acyl-sn-glycerol 3-phosphate + CoA (R00851, EC 2.3.1.15). Catalysed by glycerol-3-phosphate O-acyltransferase: plsB (CWR52_11055).
1-Acyl-sn-glycerol 3-phosphate <=> Phosphatidate. Phosphatidate + CoA <=> 1-Acyl-sn-glycerol 3-phosphate + Acyl-CoA (R02241, EC 2.3.1.51). Catalysed by 1-acyl-sn-glycerol-3-phosphate acyltransferase: CWR52_16170.
2,5-Dioxopentanoate <=> 2-Oxoglutarate. 2,5-Dioxopentanoate + NADP+ + H2O <=> 2-Oxoglutarate + NADPH + H+ (R00264, EC 1.2.1.3). Catalysed by aldehyde dehydrogenase (NAD+): CWR52_09385.
(S)-1-Pyrroline-5-carboxylate <=> L-Proline. L-Proline + NAD+ <=> (S)-1-Pyrroline-5-carboxylate + NADH + H+ (R01248, EC 1.5.1.2). Catalysed by pyrroline-5-carboxylate reductase: CWR52_07510.
1,6-Anhydro-N-acetyl-beta-muramate <=> N-Acetylmuramic acid 6-phosphate. ATP + 1,6-Anhydro-N-acetyl-beta-muramate + H2O <=> ADP + N-Acetylmuramic acid 6-phosphate (R12755, EC 2.7.1.170). Catalysed by anhydro-N-acetylmuramic acid kinase: CWR52_02475.
Prephenate <=> L-Arogenate. Oxaloacetate + L-Arogenate <=> L-Aspartate + Prephenate (R01731, EC 2.6.1.57). Catalysed by aromatic-amino-acid transaminase: CWR52_10935.
Pectin <=> Pectate. Pectin + n H2O <=> n Methanol + Pectate (R02362, EC 3.1.1.11). Catalysed by pectinesterase: CWR52_05630.
L-Ornithine <=> D-Ornithine (R00672, EC 5.1.1.10). Catalysed by amino-acid racemase: CWR52_16880.
L-Arogenate <=> L-Phenylalanine. L-Arogenate <=> L-Phenylalanine + H2O + CO2 (R00691, EC 4.2.1.51). Catalysed by chorismate mutase / prephenate dehydratase: CWR52_18070.
N-Acetyl-D-glucosamine <=> N-Acetyl-D-glucosamine 6-phosphate. ATP + N-Acetyl-D-glucosamine <=> ADP + N-Acetyl-D-glucosamine 6-phosphate (R01201, EC 2.7.1.59). Catalysed by N-acetylglucosamine kinase: CWR52_03485.
L-Ornithine <=> Putrescine. L-Ornithine <=> Putrescine + CO2 (R00670, EC 4.1.1.17). Catalysed by ornithine decarboxylase: speF (CWR52_05960), CWR52_16355.
Nitrate <=> Nitrite. Nitrate + Hydroquinone <=> Nitrite + Quinone + H2O (R09497, EC 1.7.5.1). Catalysed by nitrate reductase / nitrite oxidoreductase, alpha subunit: CWR52_00550, CWR52_22230; nitrate reductase / nitrite oxidoreductase, beta subunit: narH; nitrate reductase gamma subunit: narI.
UDP-glucuronate <=> UDP-D-galacturonate (R01385, EC 5.1.3.6). Catalysed by UDP-glucuronate 4-epimerase: CWR52_20515.
Hexadecanoic acid <=> Palmitoyl-CoA. ATP + Hexadecanoic acid + CoA <=> AMP + Palmitoyl-CoA + Diphosphate (R01280, EC 6.2.1.3). Catalysed by long-chain-fatty-acid---CoA ligase: fadD (CWR52_21780).
Ubiquinone + NADH + H+ => Ubiquinol + NAD+. Ubiquinone + NADH + H+ + 4 H+ <=> Ubiquinol + NAD+ + 4 H+ (R11945, EC 7.1.1.2). Catalysed by NADH-quinone oxidoreductase subunit A: CWR52_19545; NADH-quinone oxidoreductase subunit B: CWR52_19550; NADH-quinone oxidoreductase subunit E: nuoE (CWR52_19560); NADH-quinone oxidoreductase subunit F: nuoF (CWR52_19565); NADH-quinone oxidoreductase subunit G: nuoG (CWR52_19570); NADH-quinone oxidoreductase subunit H: nuoH (CWR52_19575); NADH-quinone oxidoreductase subunit I: nuoI (CWR52_19580); NADH-quinone oxidoreductase subunit J: CWR52_19585; NADH-quinone oxidoreductase subunit K: nuoK (CWR52_19590); NADH-quinone oxidoreductase subunit L: CWR52_19595; NADH-quinone oxidoreductase subunit M: CWR52_19600; NADH-quinone oxidoreductase subunit N: nuoN (CWR52_19605); NADH-quinone oxidoreductase subunit C/D: CWR52_19555.
D-Ribose 5-phosphate <=> 5-Phospho-alpha-D-ribose 1-diphosphate. ATP + D-Ribose 5-phosphate <=> AMP + 5-Phospho-alpha-D-ribose 1-diphosphate (R01049, EC 2.7.6.1). Catalysed by ribose-phosphate pyrophosphokinase: CWR52_22095.

Name of this pathway: Metabolic pathways - Enterobacter sp. SGAir0187
KEGG pathway lni01100
